KBase model GCF_001020985.1: D-Glutamine and D-glutamate metabolism
Organism: Corynebacterium mustelae
3 reactions and 3 genes.
The model file names no subsystems; reactions are grouped by the subsystem or pathway that their identifiers have in BiGG, VMH, KEGG or MetaCyc, so a group may be only a fragment of its pathway.

reaction | equation | compartment | EC | gene rule | PMID
rxn02286_c0: UDP-N-acetylmuramate:L-alanine ligase (ADP-forming) | ATP + L-Alanine + UDP-MurNAc → ADP + Phosphate + H+ + UDP-N-acetylmuramoyl-L-alanine | cytosol | 6.3.2.8 | CMUST_RS10605 | -
rxn02008_c0: UDP-N-acetylmuramoyl-L-alanine:D-glutamate ligase(ADP-forming) | ATP + D-Glutamate + UDP-N-acetylmuramoyl-L-alanine → ADP + Phosphate + H+ + UDP-N-acetylmuramoyl-L-alanyl-D-glutamate | cytosol | 6.3.2.9 | CMUST_RS10620 | -
rxn00193_c0: glutamate racemase | L-Glutamate ⇌ D-Glutamate | cytosol | 5.1.1.3 | CMUST_RS12295 | -